NM10 (wtscott31/megasphaera-mjr8396c-gem): S-methyl-5-thio-alpha-D-ribose 1-phosphate degradation I
Organism: an organism or community that the file does not name
5 reactions and 2 genes.

1. 2-Oxoglutaramate amidohydrolase, EC 3.5.1.3, 3.5.1.111
   H2O + 2-Oxoglutaramate → NH3 + 2-Oxoglutarate  (cytosol)
   Genes: APHY01000011_1_32

2. 2-Oxosuccinamate amidohydrolase, EC 3.5.1.3, 3.5.1.111
   H2O + 2-Oxosuccinamate → NH3 + Oxaloacetate  (cytosol)
   Genes: APHY01000011_1_32

3. 5-Methylthio-5-deoxy-D-ribose-1-phosphate ketol-isomerase, EC 5.3.1.23
   methylthioribose-1-phosphate ⇌ methylthioribulose-1-phosphate  (cytosol)
   Genes: APHY01000036_1_5

4. Monoamide of a dicarboxylic acid amidohydrolase, EC 3.5.1.3, 3.5.1.111
   H2O + Monoamide of a dicarboxylic acid ⇌ NH3 + Dicarboxylate  (cytosol)
   Genes: APHY01000011_1_32

5. S-methyl-5-thioribose-1-phosphate isomerase, EC 5.3.1.23
   5-Deoxyribose-1-phosphate ⇌ 5-deoxy-D-ribulose-1-phosphate-c0  (cytosol)
   Genes: APHY01000036_1_5

Genes: APHY01000011_1_32, APHY01000036_1_5